# De Novo Triacylglycerol Biosynthesis TG(8:0/i-18:0/20:0) (PW163971)

Organism: Bos taurus
Category: Metabolic
Propagated by homology from PW038603

## Summary
A triglyceride (TG, triacylglycerol, TAG, or triacylglyceride) is an ester derived from glycerol and three fatty acids. Triglycerides are the main constituents of body fat in humans and other animals, as well as vegetable fat. They are also present in the blood to enable the bidirectional transference of adipose fat and blood glucose from the liver, and are a major component of human skin oils. (Wikipedia) De novo biosynthesis of triglycerides is also known as the phosphatidic acid pathway, and it is mainly associated with the liver and adipose tissue. All membrane-localized enzymes are coloured dark green in the image. First, dihydroxyacetone phosphate (or glycerone phosphate) from glycolysis is used by the cytosolic enzyme glycerol-3-phosphate dehydrogenase [NAD(+)] to synthesize sn-glycerol 3-phosphate. Second, the mitochondrial outer membrane enzyme glycerol-3-phosphate acyltransferase esterifies an acyl-group to the sn-1 position of sn-glycerol 3-phosphate to form 1-acyl-sn-glycerol 3-phosphate (lysophosphatidic acid or LPA). The next three steps are localized to the endoplasmic reticulum membrane. The enzyme 1-acyl-sn-glycerol-3-phosphate acyltransferase converts LPA into phosphatidic acid (1,2-diacyl-sn-glycerol 3-phosphate) by esterifying an acyl-group to the sn-2 position of the glycerol backbone. Next, magnesium-dependent phosphatidate phosphatase catalyzes the conversion of phosphatidic acid into diacylglycerol. Last, the enzyme diacylglycerol O-acyltransferase synthesizes triacylglycerol from diacylglycerol and a fatty acyl-CoA.

## Reactions among these elements
1. Dihydroxyacetone phosphate + NADH => Glycerol 3-phosphate + NAD; catalysed by Glycerol-3-phosphate dehydrogenase [NAD(+)], cytoplasmic (GPD1)
2. Octanoyl-CoA + Glycerol 3-phosphate => Coenzyme A + LysoPA(8:0/0:0); catalysed by Glycerol-3-phosphate acyltransferase (GNPAT)
3. LysoPA(8:0/0:0) + Isooctadecanoyl-CoA => Coenzyme A + PA(8:0/i-18:0); catalysed by 1-Acyl-sn-glycerol-3-phosphate acyltransferase (AGPAT1)
4. PA(8:0/i-18:0) + Water => DG(8:0/i-18:0/0:0) + Phosphate; catalysed by Phosphatidate phosphatase
5. DG(8:0/i-18:0/0:0) + Eicosanoyl-CoA => TG(8:0/i-18:0/20:0) + Coenzyme A; catalysed by Diacylglycerol O-acyltransferase

## Proteins
Glycerol-3-phosphate dehydrogenase [NAD(+)], cytoplasmic (GPD1, Q5EA88)

## Metabolites
Coenzyme A; DG(8:0/i-18:0/0:0); Dihydroxyacetone phosphate; Eicosanoyl-CoA; Glycerol 3-phosphate; Hydrogen Ion; Isooctadecanoyl-CoA; LysoPA(8:0/0:0); NAD; NADH; Octanoyl-CoA; PA(8:0/i-18:0); Phosphate; TG(8:0/i-18:0/20:0); Water